blankName (saracardoso/Metabolic_Models): Omega-3 fatty acid metabolism
Organism: Homo sapiens
75 reactions and 53 genes.

1. MAR02472, EC 1.14.19.-
   H+ + linolenoyl-CoA + NADPH + O2 → (6Z,9Z,12Z,15Z)-octadecatetraenoyl-CoA + 2 H2O + NADP+  (cytosol)
   Genes: FADS2 or FADS1 or FADS3 Closed in the default model.

2. MAR02475, EC 2.3.1.199
   (6Z,9Z,12Z,15Z)-octadecatetraenoyl-CoA + H+ + malonyl-CoA → 3-keto-eicosa-8,11,14,17-all-cis-tetraenoyl-CoA + CO2 + CoA  (cytosol)
   Genes: ELOVL5 or ELOVL1 or ELOVL4 or ELOVL3 or ELOVL7 or ELOVL6 or ELOVL2
   Evidence: PMID 10970790, 10970790
   MetaNetX MNXR103792

3. MAR02478, EC 1.1.1.330
   3-keto-eicosa-8,11,14,17-all-cis-tetraenoyl-CoA + H+ + NADPH → 3(S)-hydroxy-all-cis-8,11,14,17-eicosatetraenoyl-CoA + NADP+  (cytosol)
   Genes: HSD17B12
   Evidence: PMID 10970790, 10970790
   MetaNetX MNXR103794

4. MAR02480, EC 4.2.1.134
   3(S)-hydroxy-all-cis-8,11,14,17-eicosatetraenoyl-CoA → eicosa-(2E,8Z,11Z,14Z,17Z)-pentaenoyl-CoA + H2O  (cytosol)
   Genes: HACD3 or HIGD2A or HACD1 or HACD4 or HACD2
   Evidence: PMID 10970790, 10970790
   MetaNetX MNXR103795

5. MAR02482, EC 1.3.1.93
   eicosa-(2E,8Z,11Z,14Z,17Z)-pentaenoyl-CoA + H+ + NADPH → (8Z,11Z,14Z,17Z)-eicosatetraenoyl-CoA + NADP+  (cytosol)
   Genes: TECR or TECRL
   Evidence: PMID 10970790, 10970790
   MetaNetX MNXR103790

6. MAR02484, EC 1.14.19.-
   (8Z,11Z,14Z,17Z)-eicosatetraenoyl-CoA + H+ + NADPH + O2 → (5Z,8Z,11Z,14Z,17Z)-eicosapentaenoyl-CoA + 2 H2O + NADP+  (cytosol)
   Genes: FADS2 or FADS1 or FADS3 Closed in the default model.

7. MAR02486, EC 2.3.1.199
   (5Z,8Z,11Z,14Z,17Z)-eicosapentaenoyl-CoA + H+ + malonyl-CoA → 3-oxo-docosa-7,10,13,16,19-all-cis-pentaenoyl-CoA + CO2 + CoA  (cytosol)
   Genes: ELOVL5 or ELOVL1 or ELOVL4 or ELOVL3 or ELOVL7 or ELOVL6 or ELOVL2
   Evidence: PMID 10970790, 10970790
   MetaNetX MNXR103797

8. MAR02489, EC 1.1.1.330
   3-oxo-docosa-7,10,13,16,19-all-cis-pentaenoyl-CoA + H+ + NADPH → 3(S)-hydroxy-docosa-7,10,13,16,19-all-cis-pentaenoyl-CoA + NADP+  (cytosol)
   Genes: HSD17B12
   Evidence: PMID 10970790, 10970790
   MetaNetX MNXR103798

9. MAR02491, EC 4.2.1.134
   3(S)-hydroxy-docosa-7,10,13,16,19-all-cis-pentaenoyl-CoA → 2-trans-7,10,13,16,19-all-cis-docosahexaenoyl-CoA + H2O  (cytosol)
   Genes: HACD3 or HIGD2A or HACD1 or HACD4 or HACD2
   Evidence: PMID 10970790, 10970790
   MetaNetX MNXR103799

10. MAR02493, EC 1.3.1.93
   2-trans-7,10,13,16,19-all-cis-docosahexaenoyl-CoA + H+ + NADPH → (7Z,10Z,13Z,16Z,19Z)-docosapentaenoyl-CoA + NADP+  (cytosol)
   Genes: TECR or TECRL
   Evidence: PMID 10970790, 10970790
   MetaNetX MNXR103796

11. MAR02495
   (7Z,10Z,13Z,16Z,19Z)-docosapentaenoyl-CoA + H+ + NADPH + O2 → (4Z,7Z,10Z,13Z,16Z,19Z)-docosahexaenoyl-CoA + 2 H2O + NADP+  (cytosol) Closed in the default model.

12. MAR02497, EC 2.3.1.199
   (7Z,10Z,13Z,16Z,19Z)-docosapentaenoyl-CoA + H+ + malonyl-CoA → 3-oxo-tetracosa-9,12,15,18,21-all-cis-pentaenoyl-CoA + CO2 + CoA  (cytosol)
   Genes: ELOVL5 or ELOVL1 or ELOVL4 or ELOVL3 or ELOVL7 or ELOVL6 or ELOVL2
   Evidence: PMID 10970790, 10970790
   MetaNetX MNXR103801 Closed in the default model.

13. MAR02499, EC 1.1.1.330
   3-oxo-tetracosa-9,12,15,18,21-all-cis-pentaenoyl-CoA + H+ + NADPH → 3(S)-hydroxy-tetracosa-9,12,15,18,21-all-cis-pentaenoyl-CoA + NADP+  (cytosol)
   Genes: HSD17B12
   Evidence: PMID 10970790, 10970790
   MetaNetX MNXR103802

14. MAR02501, EC 4.2.1.134
   3(S)-hydroxy-tetracosa-9,12,15,18,21-all-cis-pentaenoyl-CoA → 2-trans-9,12,15,18,21-all-cis-tetracosahexaenoyl-CoA + H2O  (cytosol)
   Genes: HACD3 or HIGD2A or HACD1 or HACD4 or HACD2
   Evidence: PMID 10970790, 10970790
   MetaNetX MNXR103803

15. MAR02503, EC 1.3.1.93
   2-trans-9,12,15,18,21-all-cis-tetracosahexaenoyl-CoA + H+ + NADPH → (9Z,12Z,15Z,18Z,21Z)-tetracosapentaenoyl-CoA + NADP+  (cytosol)
   Genes: TECR or TECRL
   Evidence: PMID 10970790, 10970790
   MetaNetX MNXR103800

16. MAR02505, EC 1.14.19.3
   (9Z,12Z,15Z,18Z,21Z)-tetracosapentaenoyl-CoA + H+ + NADH + O2 → (6Z,9Z,12Z,15Z,18Z,21Z)-tetracosahexaenoyl-CoA + 2 H2O + NAD+  (cytosol)
   Genes: FADS2 or FADS1 or FADS3 Closed in the default model.

17. MAR02515, EC 2.3.1.199
   (8Z,11Z,14Z,17Z)-eicosatetraenoyl-CoA + H+ + malonyl-CoA → 3-oxo-docosa-10,13,16,19-all-cis-tetraenoyl-CoA + CO2 + CoA  (cytosol)
   Genes: ELOVL5 or ELOVL1 or ELOVL4 or ELOVL3 or ELOVL7 or ELOVL6 or ELOVL2
   Evidence: PMID 10970790, 10970790
   MetaNetX MNXR103821

18. MAR02516, EC 1.1.1.330
   3-oxo-docosa-10,13,16,19-all-cis-tetraenoyl-CoA + H+ + NADPH → 3(S)-hydroxy-docosa-10,13,16,19-all-cis-tetraenoyl-CoA + NADP+  (cytosol)
   Genes: HSD17B12
   Evidence: PMID 10970790, 10970790
   MetaNetX MNXR103822

19. MAR02518, EC 4.2.1.134
   3(S)-hydroxy-docosa-10,13,16,19-all-cis-tetraenoyl-CoA → H2O + trans,cis,cis,cis,cis-2,10,13,16,19-docosapentaenoyl-CoA  (cytosol)
   Genes: HACD3 or HIGD2A or HACD1 or HACD4 or HACD2
   Evidence: PMID 10970790, 10970790
   MetaNetX MNXR103823

20. MAR02520, EC 1.3.1.93
   H+ + NADPH + trans,cis,cis,cis,cis-2,10,13,16,19-docosapentaenoyl-CoA → 10,13,16,19-docosatetraenoyl-CoA + NADP+  (cytosol)
   Genes: TECR or TECRL
   Evidence: PMID 10970790, 10970790
   MetaNetX MNXR103820

21. MAR02522, EC 2.3.1.199
   10,13,16,19-docosatetraenoyl-CoA + H+ + malonyl-CoA → 3-oxo-tetracosa-12,15,18,21-all-cis-tetraenoyl-CoA + CO2 + CoA  (cytosol)
   Genes: ELOVL5 or ELOVL1 or ELOVL4 or ELOVL3 or ELOVL7 or ELOVL6 or ELOVL2
   Evidence: PMID 10970790, 10970790
   MetaNetX MNXR103825

22. MAR02524, EC 1.1.1.330
   3-oxo-tetracosa-12,15,18,21-all-cis-tetraenoyl-CoA + H+ + NADPH → 3(S)-hydroxy-tetracosa-12,15,18,21-all-cis-tetraenoyl-CoA + NADP+  (cytosol)
   Genes: HSD17B12
   Evidence: PMID 10970790, 10970790
   MetaNetX MNXR103826

23. MAR02526, EC 4.2.1.134
   3(S)-hydroxy-tetracosa-12,15,18,21-all-cis-tetraenoyl-CoA → H2O + trans,cis,cis,cis,cis-2,12,15,18,21-tetracosapentaenoyl-CoA  (cytosol)
   Genes: HACD3 or HIGD2A or HACD1 or HACD4 or HACD2
   Evidence: PMID 10970790, 10970790
   MetaNetX MNXR103827

24. MAR02528, EC 1.3.1.93
   H+ + NADPH + trans,cis,cis,cis,cis-2,12,15,18,21-tetracosapentaenoyl-CoA → 12,15,18,21-tetracosatetraenoyl-CoA + NADP+  (cytosol)
   Genes: TECR or TECRL
   Evidence: PMID 10970790, 10970790
   MetaNetX MNXR103824

25. MAR02510, EC 1.3.3.6
   (6Z,9Z,12Z,15Z,18Z,21Z)-tetracosahexaenoyl-CoA + O2 → delta2-THA-CoA + H2O2  (peroxisome)
   Genes: ACOX3 or ACOX1
   Evidence: PMID 11734209, 11734209

26. MAR02511, EC 4.2.1.17
   delta2-THA-CoA + H2O → 3-hydroxy-THA-CoA  (peroxisome)
   Genes: HADHA and EHHADH and ECI1 and ECI2
   Evidence: PMID 11734209, 11734209

27. MAR02512, EC 1.1.1.35, 1.1.1.211
   3-hydroxy-THA-CoA + NAD+ → 3-keto-THA-CoA + H+ + NADH  (peroxisome)
   Genes: ACAA1 and EHHADH and HSD17B4
   Evidence: PMID 11734209, 11734209

28. MAR02513, EC 2.3.1.16
   3-keto-THA-CoA + CoA → (4Z,7Z,10Z,13Z,16Z,19Z)-docosahexaenoyl-CoA + acetyl-CoA  (peroxisome)
   Genes: ACAA1 and MYO5B
   Evidence: PMID 11734209, 11734209
   KEGG R07937

29. MAR02530, EC 2.3.1.199
   H+ + linolenoyl-CoA + malonyl-CoA → 3-oxoeicosa-cis,cis,cis-11,14,17-trienoyl-CoA + CO2 + CoA  (cytosol)
   Genes: ELOVL5 or ELOVL1 or ELOVL4 or ELOVL3 or ELOVL7 or ELOVL6 or ELOVL2
   Evidence: PMID 10970790, 10970790
   MetaNetX MNXR103812

30. MAR02533, EC 1.1.1.330
   3-oxoeicosa-cis,cis,cis-11,14,17-trienoyl-CoA + H+ + NADPH → (3S)-hydroxy-eicosa-cis,cis,cis-11,14,17-trienoyl-CoA + NADP+  (cytosol)
   Genes: HSD17B12
   Evidence: PMID 10970790, 10970790
   MetaNetX MNXR103813

31. MAR02535, EC 4.2.1.134
   (3S)-hydroxy-eicosa-cis,cis,cis-11,14,17-trienoyl-CoA → H2O + trans,cis,cis,cis-2,11,14,17-eicosatetraenoyl-CoA  (cytosol)
   Genes: HACD3 or HIGD2A or HACD1 or HACD4 or HACD2
   Evidence: PMID 10970790, 10970790
   MetaNetX MNXR103814

32. MAR02537, EC 1.3.1.93
   H+ + NADPH + trans,cis,cis,cis-2,11,14,17-eicosatetraenoyl-CoA → (11Z,14Z,17Z)-eicosatrienoyl-CoA + NADP+  (cytosol)
   Genes: TECR or TECRL
   Evidence: PMID 10970790, 10970790
   MetaNetX MNXR103815

33. MAR02540, EC 2.3.1.199
   (11Z,14Z,17Z)-eicosatrienoyl-CoA + H+ + malonyl-CoA → 3-oxo-docosa-13,16,19-all-cis-trienoyl-CoA + CO2 + CoA  (cytosol)
   Genes: ELOVL5 or ELOVL1 or ELOVL4 or ELOVL3 or ELOVL7 or ELOVL6 or ELOVL2
   Evidence: PMID 10970790, 10970790
   MetaNetX MNXR103821

34. MAR02541, EC 1.1.1.330
   3-oxo-docosa-13,16,19-all-cis-trienoyl-CoA + H+ + NADPH → 3(S)-hydroxy-docosa-13,16,19-all-cis-trienoyl-CoA + NADP+  (cytosol)
   Genes: HSD17B12
   Evidence: PMID 10970790, 10970790
   MetaNetX MNXR103822

35. MAR02542, EC 4.2.1.134
   3(S)-hydroxy-docosa-13,16,19-all-cis-trienoyl-CoA → H2O + trans,cis,cis,cis-2,13,16,19-docosatetraenoyl-CoA  (cytosol)
   Genes: HACD3 or HIGD2A or HACD1 or HACD4 or HACD2
   Evidence: PMID 10970790, 10970790
   MetaNetX MNXR103823

36. MAR02543, EC 1.3.1.93
   H+ + NADPH + trans,cis,cis,cis-2,13,16,19-docosatetraenoyl-CoA → 13,16,19-docosatrienoyl-CoA + NADP+  (cytosol)
   Genes: TECR or TECRL
   Evidence: PMID 10970790, 10970790
   MetaNetX MNXR103820

37. MAR02544, EC 1.13.11.34
   EPA + O2 → 5(S)-HpEPE  (cytosol)
   Genes: ALOX5
   Evidence: PMID 10617998
   MetaNetX MNXR103921

38. MAR02545
   5(S)-HEPE + H2O ⇌ 5(S)-HpEPE + 2 H+  (cytosol)
   Evidence: PMID 6330066
   MetaNetX MNXR103927

39. MAR02549
   5(S)-HpEPE ⇌ H2O + leukotriene A5  (cytosol)
   Evidence: PMID 8847485
   MetaNetX MNXR103922

40. MAR02550
   H2O + leukotriene A5 → 5,12-dihydroxy-(6E)-LTB5  (cytosol)
   Evidence: PMID 8847485
   MetaNetX MNXR103926

41. MAR02551, EC 3.3.2.6
   H2O + leukotriene A5 ⇌ leukotriene B5  (cytosol)
   Genes: LTA4H
   Evidence: PMID 6330066, 6096400
   MetaNetX MNXR103925

42. MAR02553, EC 1.14.13.30
   H+ + leukotriene B5 + NADPH + O2 → 20-hydroxy-LTB5 + H2O + NADP+  (cytosol)
   Genes: CYP4F11 or CYP4F22 or CYP4F2 or CYP4F8 or CYP4F3
   Evidence: PMID 8847485
   MetaNetX MNXR103937

43. MAR02552, EC 4.4.1.20
   GSH + leukotriene A5 ⇌ leukotriene C5  (cytosol)
   Genes: LTC4S
   Evidence: PMID 6096400, 6330066
   MetaNetX MNXR103929

44. MAR02556, EC 2.3.2.2
   H2O + leukotriene C5 ⇌ glutamate + leukotriene D5  (cytosol)
   Genes: GGT5 or GGT1 or GGTLC2 or GGT7 or GGT2P or GGT6 or GGTLC3
   Evidence: PMID 6096400, 6330066
   MetaNetX MNXR103928

45. MAR02546, EC 1.1.1.184
   5(S)-HEPE + NADP+ ⇌ 5-oxo-EPE + H+ + NADPH  (cytosol)
   Genes: DHRS4 or CBR1 or CBR3
   Evidence: PMID 8847485
   MetaNetX MNXR103935

46. MAR02548, EC 1.1.1.184
   5(S)-HEPE + NADP+ ⇌ 5-oxo-EPE + H+ + NADPH  (peroxisome)
   Genes: DHRS4 or CBR1 or CBR3
   Evidence: PMID 8847485
   MetaNetX MNXR103935

47. MAR02555, EC 1.14.13.30
   H+ + leukotriene B5 + NADPH + O2 → 20-hydroxy-LTB5 + H2O + NADP+  (endoplasmic reticulum)
   Genes: CYP4F11 or CYP4F22 or CYP4F2 or CYP4F8 or CYP4F3
   Evidence: PMID 8847485
   MetaNetX MNXR103937

48. MAR02557, EC 1.14.99.1
   EPA + O2 → 15(R)-HpEPE  (cytosol)
   Genes: PTGS2 or PTGS1
   Evidence: PMID 11034610
   MetaNetX MNXR103923

49. MAR02558
   15(R)-HpEPE → 15(S)-HpEPE  (cytosol) Closed in the default model.

50. MAR02560
   15(R)-HEPE + H2O ⇌ 15(R)-HpEPE + 2 H+  (cytosol)

51. MAR02559
   15(S)-HEPE + H2O → 15(S)-HpEPE + 2 H+  (cytosol)
   Evidence: PMID 11034610
   MetaNetX MNXR103924 Closed in the default model.

52. MAR02561, EC 1.13.11.34
   15(R)-HEPE + O2 → 5(S),6(S)-epoxy-15(R)-HEPE + H2O  (cytosol)
   Genes: ALOX5
   MetaNetX MNXR103931

53. MAR02562, EC 3.3.2.9, 3.3.2.10
   5(S),6(S)-epoxy-15(R)-HEPE + H2O → 15-epi-lipoxin B5  (cytosol)
   Genes: EPHX2 or EPHX1
   Evidence: PMID 11034610
   MetaNetX MNXR103933

54. MAR02563, EC 3.3.2.9, 3.3.2.10
   5(S),6(S)-epoxy-15(R)-HEPE + H2O → 15-epi-lipoxin A5  (cytosol)
   Genes: EPHX2 or EPHX1
   Evidence: PMID 11034610
   MetaNetX MNXR103934

55. MAR02565, EC 1.13.11.34
   EPA + O2 → 5(S)-HpEPE  (nucleus)
   Genes: ALOX5
   Evidence: PMID 10617998
   MetaNetX MNXR103921

56. MAR02566, EC 1.14.99.1
   EPA + O2 → 15(R)-HpEPE  (nucleus)
   Genes: PTGS2 or PTGS1
   Evidence: PMID 11034610
   MetaNetX MNXR103923

57. MAR02567
   15(R)-HEPE + H2O ⇌ 15(R)-HpEPE + 2 H+  (nucleus)

58. MAR02568, EC 1.13.11.34
   15(R)-HEPE + O2 → 5(S),6(S)-epoxy-15(R)-HEPE + H2O  (nucleus)
   Genes: ALOX5
   Evidence: PMID 11034610
   MetaNetX MNXR103931

59. MAR02570, EC 1.14.99.1
   EPA + O2 → 15(R)-HpEPE  (endoplasmic reticulum)
   Genes: PTGS2 or PTGS1
   Evidence: PMID 11034610
   MetaNetX MNXR103923

60. MAR02571
   15(R)-HEPE + H2O ⇌ 15(R)-HpEPE + 2 H+  (endoplasmic reticulum)

61. MAR02572, EC 1.13.11.34
   15(R)-HEPE + O2 → 5(S),6(S)-epoxy-15(R)-HEPE + H2O  (endoplasmic reticulum)
   Genes: ALOX5
   Evidence: PMID 11034610
   MetaNetX MNXR103931

62. MAR02573, EC 3.3.2.9, 3.3.2.10
   5(S),6(S)-epoxy-15(R)-HEPE + H2O → 15-epi-lipoxin A5  (endoplasmic reticulum)
   Genes: EPHX2 or EPHX1
   Evidence: PMID 11034610
   MetaNetX MNXR103934

63. MAR02574, EC 3.3.2.9, 3.3.2.10
   5(S),6(S)-epoxy-15(R)-HEPE + H2O → 15-epi-lipoxin B5  (endoplasmic reticulum)
   Genes: EPHX2 or EPHX1
   Evidence: PMID 11034610
   MetaNetX MNXR103933

64. MAR02576, EC 1.14.99.1
   EPA + O2 → 15(R)-HpEPE  (peroxisome)
   Genes: PTGS2 or PTGS1
   Evidence: PMID 11034610
   MetaNetX MNXR103923

65. MAR02577
   15(R)-HEPE + H2O ⇌ 15(R)-HpEPE + 2 H+  (peroxisome)

66. MAR02578, EC 1.13.11.34
   15(R)-HEPE + O2 → 5(S),6(S)-epoxy-15(R)-HEPE + H2O  (peroxisome)
   Genes: ALOX5
   MetaNetX MNXR103931

67. MAR02579, EC 3.3.2.9, 3.3.2.10
   5(S),6(S)-epoxy-15(R)-HEPE + H2O → 15-epi-lipoxin A5  (peroxisome)
   Genes: EPHX2 or EPHX1
   Evidence: PMID 11034610
   MetaNetX MNXR103934

68. MAR02580, EC 3.3.2.9, 3.3.2.10
   5(S),6(S)-epoxy-15(R)-HEPE + H2O → 15-epi-lipoxin B5  (peroxisome)
   Genes: EPHX2 or EPHX1
   Evidence: PMID 11034610
   MetaNetX MNXR103933

69. MAR02581, EC 1.14.99.1
   EPA + H+ + NADPH + 2 O2 → H2O + NADP+ + PGH3  (cytosol)
   Genes: PTGS2 or PTGS1 or TBCB Closed in the default model.

70. MAR02583, EC 5.3.99.3
   PGH3 → prostaglandin E3  (cytosol)
   Genes: PTGES3 or PTGES2 or PTGES
   Evidence: PMID 12234478
   MetaNetX MNXR103930 Closed in the default model.

71. MAR02582, EC 1.14.99.1
   EPA + H+ + NADPH + 2 O2 → H2O + NADP+ + PGH3  (nucleus)
   Genes: PTGS2 or PTGS1 or TBCB Closed in the default model.

72. MAR02584, EC 5.3.99.3
   PGH3 → prostaglandin E3  (nucleus)
   Genes: PTGES3 or PTGES2 or PTGES
   Evidence: PMID 12234478
   MetaNetX MNXR103930 Closed in the default model.

73. MAR02586, EC 1.13.11.34
   (18R)-HEPE + O2 → 5,6-epoxy,(18R)-HEPE + H2O  (cytosol)
   Genes: ALOX5
   MetaNetX MNXR103936

74. MAR02587
   5,12,18R-TriHEPE ⇌ 5,6-epoxy,(18R)-HEPE + H2O  (cytosol)
   Evidence: PMID 11034610
   MetaNetX MNXR103932

75. MAR02588, EC 1.13.11.34
   (18R)-hydroxy-(5Z,8Z,11Z,14Z,16E)-eicosapentaenoic acid + O2 ⇌ 5,6-epoxy,(18R)-HEPE + H2O  (cytosol)
   Genes: ALOX5
   Evidence: PMID 11034610
   MetaNetX MNXR103936